AGORA 1.03 Yersinia kristensenii ATCC 33638: Pyrimidine synthesis
Organism: Yersinia kristensenii ATCC 33638
25 reactions and 22 genes.

1. Carbamoyl-Phosphate Synthase (Glutamine-Hydrolysing) (CBPS), EC 6.3.5.5
   2 ATP + L-glutamine + H2O + Bicarbonate → 2 ADP + Carbamoyl phosphate + L-glutamate(1-) + 2 H+ + phosphate  (cytosol)
   Genes: 527012.3.peg.3741 or 527012.3.peg.3742

2. aspartate carbamoyltransferase (ASPCT), EC 2.1.3.2
   L-aspartate(1-) + Carbamoyl phosphate → N-Carbamoyl-L-aspartate + H+ + phosphate  (cytosol)
   Genes: 527012.3.peg.3663

3. Dihydroorotase (DHORTS), EC 3.5.2.3
   (S)-dihydroorotate + H2O ⇌ N-Carbamoyl-L-aspartate + H+  (cytosol)
   Genes: 527012.3.peg.1212

4. CTP Synthase (Glutamine) (CTPS2), EC 6.3.4.2
   ATP + L-glutamine + H2O + UTP → ADP + CTP + L-glutamate(1-) + 2 H+ + phosphate  (cytosol)
   Genes: 527012.3.peg.642

5. dihydoorotic acid dehydrogenase (quinone8) (DHORD2)
   (S)-dihydroorotate + Ubiquinone-8 → Orotate + Ubiquinol-8  (cytosol)
   Genes: g.2094.peg.1521

6. Orotidine-5-phosphate pyrophosphate phosphoribosyltransferase (OROTPT)
   Orotate + 5-Phospho-alpha-D-ribose 1-diphosphate → Orotidine 5-phosphate + Diphosphate  (cytosol)
   Genes: 527012.3.peg.3415

7. Orotidine-5-Phosphate Decarboxylase (OMPDC), EC 4.1.1.23
   H+ + Orotidine 5-phosphate → CO2 + UMP  (cytosol)
   Genes: 527012.3.peg.2152

8. dihydroorotic acid (menaquinone-8) (DHORD5)
   (S)-dihydroorotate + Menaquinone 8 → Menaquinol 8 + Orotate  (cytosol)
   Genes: g.2094.peg.1521

9. Fumarate dependent DHORD (DHORDfum), EC 1.3.98.1
   (S)-dihydroorotate + Fumarate → Orotate + Succinate  (cytosol)
   Genes: 527012.3.peg.2425

10. thymidine kinase GTPThymidine (TMDK2)
   GTP + Thymidine → dTMP + GDP + H+  (cytosol)

11. Uridine Kinase (ATP:Uridine) (URIK1), EC 2.7.1.213, 2.7.1.48
   ATP + Uridine → ADP + H+ + UMP  (cytosol)
   Genes: ((g.2094.peg.2301 or g.2094.peg.4549)) or ((g.2094.peg.4695))

12. cytidine kinase (dCTP:Cytidine) (URIK10)
   Cytidine + dCTP → CMP + dCDP + H+  (cytosol)
   Genes: ((g.2094.peg.4549 or g.2094.peg.2301)) or ((g.2094.peg.4695))

13. cytidine kinase (dUTP:Cytidine) (URIK11)
   Cytidine + dUTP → CMP + dUDP + H+  (cytosol)
   Genes: ((g.2094.peg.2301 or g.2094.peg.4549)) or ((g.2094.peg.4695))

14. cytidine kinase (dATP:Cytidine) (URIK12)
   Cytidine + dATP → CMP + dADP + H+  (cytosol)
   Genes: ((g.2094.peg.2301 or g.2094.peg.4549)) or ((g.2094.peg.4695))

15. cytidine kinase (dGTP:Cytidine) (URIK13)
   Cytidine + dGTP → CMP + dGDP + H+  (cytosol)
   Genes: ((g.2094.peg.2301 or g.2094.peg.4549)) or ((g.2094.peg.4695))

16. cytidine kinase (dTTP:Cytidine) (URIK14)
   Cytidine + dTTP → CMP + dTDP + H+  (cytosol)
   Genes: ((g.2094.peg.2301 or g.2094.peg.4549)) or ((g.2094.peg.4695))

17. uridine kinase (GTP:Uridine) (URIK2), EC 2.7.1.48
   GTP + Uridine → GDP + H+ + UMP  (cytosol)
   Genes: ((g.2094.peg.4549 or g.2094.peg.2301)) or ((g.2094.peg.4695))

18. Urik3 (URIK3), EC 2.7.1.48
   ITP(3-) + Uridine → H+ + IDP(3-) + UMP  (cytosol)
   Genes: ((g.2094.peg.4549 or g.2094.peg.2301)) or ((g.2094.peg.4695))

19. uridine kinase (UTP:Uridine) (URIK4)
   Uridine + UTP → H+ + UDP + UMP  (cytosol)
   Genes: ((g.2094.peg.4549 or g.2094.peg.2301)) or ((g.2094.peg.4695))

20. uridine kinase (dCTP:Uridine) (URIK5)
   dCTP + Uridine → dCDP + H+ + UMP  (cytosol)
   Genes: ((g.2094.peg.4549 or g.2094.peg.2301)) or ((g.2094.peg.4695))

21. uridine kinase (dUTP:Uridine) (URIK6)
   dUTP + Uridine → dUDP + H+ + UMP  (cytosol)
   Genes: ((g.2094.peg.2301 or g.2094.peg.4549)) or ((g.2094.peg.4695))

22. uridine kinase (dATP:Uridine) (URIK7)
   dATP + Uridine → dADP + H+ + UMP  (cytosol)
   Genes: ((g.2094.peg.4549 or g.2094.peg.2301)) or ((g.2094.peg.4695))

23. uridine kinase (dGTP:Uridine) (URIK8)
   dGTP + Uridine → dGDP + H+ + UMP  (cytosol)
   Genes: ((g.2094.peg.2301 or g.2094.peg.4549)) or ((g.2094.peg.4695))

24. uridine kinase (dTTP:Uridine) (URIK9)
   dTTP + Uridine → dTDP + H+ + UMP  (cytosol)
   Genes: ((g.2094.peg.2301 or g.2094.peg.4549)) or ((g.2094.peg.4695))

25. yUMP synthetase (YUMPS)
   alpha-D-Ribose 5-phosphate + uracil ⇌ H2O + Pseudouridine 5-phosphate  (cytosol)
   Genes: ((g.2094.peg.2237) and (g.2094.peg.4182)) or ((g.2094.peg.1636) and (g.2094.peg.3949 or g.2094.peg.1070 or g.2094.peg.1225) and (g.2094.peg.546) and (g.2094.peg.3309) and (g.2094.peg.298) and (g.2094.peg.883))

Genes: 527012.3.peg.3663, 527012.3.peg.3741, 527012.3.peg.3742, 527012.3.peg.642, g.2094.peg.1521, 527012.3.peg.2425, 527012.3.peg.1212, 527012.3.peg.2152, 527012.3.peg.3415, g.2094.peg.2301, g.2094.peg.4549, g.2094.peg.4695, g.2094.peg.2237, g.2094.peg.4182, g.2094.peg.1636, g.2094.peg.3949, g.2094.peg.1070, g.2094.peg.1225, g.2094.peg.546, g.2094.peg.3309, g.2094.peg.298, g.2094.peg.883